Path2Models BMID000000140742: Aminoacyl-tRNA biosynthesis
Organism: Chlamydophila psittaci (strain ATCC VR-125 / 6BC)
25 reactions and 43 genes.
The model assigns no subsystems; reactions are grouped by the KEGG pathway of their KEGG reaction, so a group may be only a fragment of its pathway. Arrows are two-way because the pipeline did not curate directions.

1. 10-Formyltetrahydrofolate:L-methionyl-tRNA N-formyltransferase (MNXR55425_i), EC 2.1.2.9
   (6S)-5,6,7,8-tetrahydrofolate + N-formylmethionyl-tRNA(fMet) <=> 10-formyltetrahydrofolate(2-) + Met-tRNA(Met)  (intracellular)
   Genes: CPSIT_0103

2. L-Methionine:tRNAMet ligase (AMP-forming) (MNXR48613_i), EC 6.1.1.10
   H(+) + diphosphate(3-) + AMP + Met-tRNA(Met) <=> ATP + L-methionine zwitterion + tRNA(Met)  (intracellular)
   Genes: CPSIT_0693 or MetaCyc_GC1A_1027_MONOMER

3. L-Cysteine:tRNA(Cys) ligase (AMP-forming) (MNXR55176_i), EC 6.1.1.16
   H(+) + ATP + L-cysteine zwitterion + tRNA(Cys) <=> diphosphate(3-) + AMP + L-cysteinyl-tRNA(Cys)  (intracellular)
   Genes: CPSIT_0888 or MetaCyc_GC1A_341_MONOMER

4. L-glutamate:tRNA(Glu) ligase (AMP-forming) (MNXR48752_i), EC 6.1.1.17, 6.1.1.24
   ATP + L-glutamate + tRNA(Glu) <=> diphosphate(3-) + AMP + L-glutamyl-tRNA(Glu)  (intracellular)
   Genes: CPSIT_0206 or MetaCyc_GC1A_897_MONOMER

5. Glu-tRNA(Gln):L-glutamine amido-ligase(ADP-forming) (MNXR59559_i), EC 6.3.5.7
   H2O + ATP + L-glutamine zwitterion + L-glutamyl-tRNA(Glu) <=> 2 H(+) + ADP + L-glutamate + Gln-tRNA(Gln) + phosphate  (intracellular)
   Genes: CPSIT_0318 or CPSIT_0319 or CPSIT_0320 or MetaCyc_GC1A_213_MONOMER

6. L-Glutamine:tRNA(Gln) ligase (AMP-forming) (MNXR35885_i), EC 6.1.1.18
   H(+) + diphosphate(3-) + AMP + Gln-tRNA(Gln) <=> ATP + L-glutamine zwitterion + tRNA(Gln)  (intracellular)

7. Asp-tRNA(Asn):L-glutamine amido-ligase (ADP-forming) (MNXR36000_i), EC 6.3.5.6
   H2O + ATP + L-glutamine zwitterion + L-aspartyl-tRNA(Asn) <=> 2 H(+) + ADP + L-glutamate + Asn-tRNA(Asn) + phosphate  (intracellular)
   Genes: CPSIT_0318 or CPSIT_0319 or CPSIT_0320

8. L-Asparagine:tRNA(Asn) ligase (AMP-forming) (MNXR48605_i), EC 6.1.1.22
   H(+) + diphosphate(3-) + AMP + Asn-tRNA(Asn) <=> L-asparagine zwitterion + ATP + tRNA(Asn)  (intracellular)

9. L-Glutamate:tRNA(Gln) ligase (AMP-forming) (MNXR59509_i), EC 6.1.1.24
   H(+) + ATP + tRNA(Gln) + L-glutamate <=> diphosphate(3-) + AMP + L-glutamyl-tRNA(Glu)  (intracellular)

10. L-Isoleucine:tRNA(Ile) ligase (AMP-forming) (MNXR48610_i), EC 6.1.1.5
   H(+) + diphosphate(3-) + AMP + L-isoleucyl-tRNA(Ile) <=> L-isoleucine zwitterion + ATP + tRNA(Ile)  (intracellular)
   Genes: CPSIT_0706 or MetaCyc_GC1A_798_MONOMER

11. L-Histidine:tRNA(His) ligase (AMP-forming) (MNXR48609_i), EC 6.1.1.21
   H(+) + diphosphate(3-) + AMP + L-histidyl-tRNA(His) <=> L-histidine zwitterion + ATP + tRNA(His)  (intracellular)
   Genes: CPSIT_0088 or MetaCyc_GC1A_490_MONOMER

12. L-Phenylalanine:tRNA(Ala) ligase (AMP-forming) (MNXR48614_i), EC 6.1.1.20
   H(+) + diphosphate(3-) + AMP + L-phenylalanyl-tRNA(Phe) <=> ATP + tRNA(Phe) + L-phenylalanine  (intracellular)
   Genes: CPSIT_0167 or CPSIT_0816 or MetaCyc_GC1A_203_MONOMER or MetaCyc_GC1A_515_MONOMER

13. L-Arginine:tRNA(Arg) ligase (AMP-forming) (MNXR48603_i), EC 6.1.1.19
   2 H(+) + diphosphate(3-) + AMP + Arg-tRNA(Arg) <=> ATP + L-argininium(1+) + tRNA(Arg)  (intracellular)
   Genes: CPSIT_0194 or MetaCyc_GC1A_380_MONOMER

14. glycine:tRNA(Gly) ligase (AMP-forming) (MNXR48608_i), EC 6.1.1.14
   H(+) + diphosphate(3-) + AMP + glycyl-tRNA(Gly) <=> glycine + ATP + tRNA(Gly)  (intracellular)
   Genes: CPSIT_0875 or MetaCyc_GC1A_746_MONOMER

15. L-Aspartate:tRNA(Asp) ligase (AMP-forming) (MNXR55086_i), EC 6.1.1.12, 6.1.1.23
   ATP + L-aspartate(1-) + tRNA(Asp) <=> diphosphate(3-) + AMP + L-aspartyl-tRNA(Asn)  (intracellular)
   Genes: CPSIT_0089 or MetaCyc_GC1A_1067_MONOMER

16. L-Serine:tRNA(Ser) ligase (AMP-forming) (MNXR48615_i), EC 6.1.1.11
   H(+) + diphosphate(3-) + AMP + L-seryl-tRNA(Ser) <=> ATP + L-serine + tRNA(Ser)  (intracellular)
   Genes: CPSIT_0951 or MetaCyc_GC1A_270_MONOMER

17. L-serine:tRNASec ligase (AMP-forming) (MNXR60695_i), EC 6.1.1.11
   H(+) + ATP + L-serine + tRNA(Sec) <=> diphosphate(3-) + AMP + L-seryl-tRNA(Sec)  (intracellular)
   Genes: CPSIT_0951 or MetaCyc_GC1A_270_MONOMER

18. L-Valine:tRNAVal ligase (AMP-forming) (MNXR50045_i), EC 6.1.1.9
   H(+) + diphosphate(3-) + AMP + L-valyl-tRNA(Val) <=> L-valine zwitterion + ATP + tRNA(Val)  (intracellular)
   Genes: CPSIT_0721 or MetaCyc_GC1A_742_MONOMER

19. L-Alanine:tRNA(Ala) ligase (AMP-forming) (MNXR39686_i), EC 6.1.1.7
   H(+) + diphosphate(3-) + AMP + Ala-tRNA(Ala) <=> ATP + L-alanine zwitterion + tRNA(Ala)  (intracellular)
   Genes: CPSIT_0923 or MetaCyc_GC1A_1119_MONOMER

20. L-Lysine:tRNALys ligase (AMP-forming) (MNXR55679_i), EC 6.1.1.6
   H(+) + ATP + L-lysinium(1+) + MNXM95609 <=> diphosphate(3-) + AMP + L-lysyl-tRNA(Lys)  (intracellular)
   Genes: CPSIT_0889 or MetaCyc_GC1A_943_MONOMER

21. L-Leucine:tRNA(Leu) ligase (AMP-forming) (MNXR48611_i), EC 6.1.1.4
   H(+) + diphosphate(3-) + AMP + Leu-tRNA(Leu) <=> L-leucine zwitterion + ATP + tRNA(Leu)  (intracellular)
   Genes: CPSIT_0653 or MetaCyc_GC1A_774_MONOMER

22. L-Threonine:tRNA(Thr) ligase (AMP-forming) (MNXR48616_i), EC 6.1.1.3
   H(+) + diphosphate(3-) + AMP + L-threonyl-tRNA(Thr) <=> L-threonine zwitterion + ATP + tRNA(Thr)  (intracellular)
   Genes: CPSIT_1015 or MetaCyc_GC1A_485_MONOMER

23. L-Tryptophan -tRNA(Trp) ligase (AMP-forming) (MNXR48617_i), EC 6.1.1.2
   H(+) + diphosphate(3-) + AMP + L-tryptophyl-tRNA(Trp) <=> ATP + tRNA(Trp) + L-tryptophan zwitterion  (intracellular)
   Genes: CPSIT_1019 or MetaCyc_GC1A_1068_MONOMER

24. L-Tyrosine:tRNA(Tyr) ligase (AMP-forming) (MNXR39679_i), EC 6.1.1.1
   H(+) + diphosphate(3-) + AMP + L-tyrosyl-tRNA(Tyr) <=> ATP + L-tyrosine zwitterion + tRNA(Tyr)  (intracellular)
   Genes: CPSIT_0470 or MetaCyc_GC1A_733_MONOMER

25. L-proline:tRNA(Pro) ligase (AMP-forming) (MNXR39691_i), EC 6.1.1.15
   H(+) + diphosphate(3-) + AMP + L-prolyl-tRNA(Pro) <=> L-proline + ATP + tRNA(Pro)  (intracellular)
   Genes: CPSIT_0270 or MetaCyc_GC1A_247_MONOMER

Genes: CPSIT_0103, CPSIT_0206, MetaCyc_GC1A_897_MONOMER, CPSIT_0706, MetaCyc_GC1A_798_MONOMER, CPSIT_0088, MetaCyc_GC1A_490_MONOMER, CPSIT_0167, CPSIT_0816, MetaCyc_GC1A_203_MONOMER, MetaCyc_GC1A_515_MONOMER, CPSIT_0194, MetaCyc_GC1A_380_MONOMER, CPSIT_0888, MetaCyc_GC1A_341_MONOMER, CPSIT_0875, MetaCyc_GC1A_746_MONOMER, CPSIT_0089, MetaCyc_GC1A_1067_MONOMER, CPSIT_0951, MetaCyc_GC1A_270_MONOMER, CPSIT_0693, MetaCyc_GC1A_1027_MONOMER, CPSIT_0721, MetaCyc_GC1A_742_MONOMER, CPSIT_0923, MetaCyc_GC1A_1119_MONOMER, CPSIT_0889, MetaCyc_GC1A_943_MONOMER, CPSIT_0653, MetaCyc_GC1A_774_MONOMER, CPSIT_1015, MetaCyc_GC1A_485_MONOMER, CPSIT_1019, MetaCyc_GC1A_1068_MONOMER, CPSIT_0470, MetaCyc_GC1A_733_MONOMER, CPSIT_0270, MetaCyc_GC1A_247_MONOMER, CPSIT_0318, CPSIT_0319, CPSIT_0320, MetaCyc_GC1A_213_MONOMER